KBase model GCF_000012405.1: Valine, leucine and isoleucine degradation
Organism: Thermobifida fusca YX
16 reactions and 25 genes.
The model file names no subsystems; reactions are grouped by the subsystem or pathway that their identifiers have in BiGG, VMH, KEGG or MetaCyc, so a group may be only a fragment of its pathway.

1. (2S,3S)-3-hydroxy-2-methylbutanoyl-CoA:NAD+ oxidoreductase (rxn02933_c0), EC 1.1.1.178, 1.1.1.35
   NAD + 2-methyl-3-hydroxy-butyryl-CoA ⇌ NADH + H+ + 2-Methylacetoacetyl-CoA  (cytosol)
   Genes: TFU_RS11920 and TFU_RS09385

2. acetyl-CoA:propanoyl-CoA 2-C-acetyltransferase (rxn00676_c0), EC 2.3.1.16, 2.3.1.9
   Acetyl-CoA + Propionyl-CoA ⇌ CoA + 2-Methylacetoacetyl-CoA  (cytosol)
   Genes: TFU_RS02175 and TFU_RS01260 and TFU_RS09380 and TFU_RS07525 and TFU_RS06370 and TFU_RS11895

3. 2-methylpropanoyl-CoA:enzyme N6-(dihydrolipoyl)lysine S-(2-methylpropanoyl)transferase (rxn01925_c0), EC 2.3.1.168
   Dihydrolipoamide + Isobutyryl-CoA ⇌ CoA + S-(2-Methylpropionyl)-dihydrolipoamide  (cytosol)
   Genes: TFU_RS00900 and sucB

4. L-Isoleucine:2-oxoglutarate aminotransferase (rxn01575_c0), EC 2.6.1.42
   2-Oxoglutarate + L-Isoleucine ⇌ L-Glutamate + 3MOP  (cytosol)
   Genes: TFU_RS03075

5. L-Valine:2-oxoglutarate aminotransferase (rxn00903_c0), EC 2.6.1.42, 2.6.1.6
   2-Oxoglutarate + L-Valine ⇌ L-Glutamate + 3-Methyl-2-oxobutanoate  (cytosol)
   Genes: TFU_RS03075

6. L-Leucine:2-oxoglutarate aminotransferase (rxn00806_c0), EC 2.6.1.42, 2.6.1.6, 2.6.1.67
   2-Oxoglutarate + L-Leucine ⇌ L-Glutamate + 4MOP  (cytosol)
   Genes: TFU_RS03075

7. (S)-3-Hydroxyisobutyryl-CoA hydro-lyase (rxn02949_c0), EC 4.2.1.17
   H2O + Methacrylyl-CoA ⇌ (S)-3-Hydroxyisobutyryl-CoA  (cytosol)
   Genes: TFU_RS06275 and TFU_RS09385 and TFU_RS02945 and TFU_RS06380 and TFU_RS07645 and TFU_RS02500 and TFU_RS00325

8. (2S,3S)-3-Hydroxy-2-methylbutanoyl-CoA hydro-liase (rxn02934_c0), EC 4.2.1.17
   2-methyl-3-hydroxy-butyryl-CoA ⇌ H2O + Tiglyl-CoA  (cytosol)
   Genes: TFU_RS06275 and TFU_RS09385 and TFU_RS02945 and TFU_RS06380 and TFU_RS07645 and TFU_RS02500 and TFU_RS00325

9. Methylmalonyl-CoA epimerase (rxn01996_c0), EC 5.1.99.1
   L-methylmalonyl-CoA ⇌ D-methylmalonyl-CoA  (cytosol)
   Genes: mce

10. 3-Methylbutanoyl-CoA:(acceptor) 2,3-oxidoreductase (rxn02866_c0), EC 1.3.8.4, 1.3.99.10, 1.3.99.3
   FADH2 + Dimethylacryloyl-CoA → FAD + H+ + Isovaleryl-CoA  (cytosol)
   Genes: TFU_RS04715

11. 3-methylbutanoyl-CoA:enzyme N6-(dihydrolipoyl)lysine S-(3-methylbutanoyl)transferase (rxn06586_c0), EC 2.3.1.168
   Dihydrolipoamide + Isovaleryl-CoA ⇌ CoA + S-(3-Methylbutanoyl)-dihydrolipoamide-E  (cytosol)
   Genes: TFU_RS00900 and sucB

12. L-Alanine:3-oxopropanoate aminotransferase (rxn02925_c0), EC 2.6.1.18
   L-Alanine + 3-Oxo-2-methylpropanoate ⇌ Pyruvate + L-3-Amino-isobutyrate  (cytosol)
   Genes: TFU_RS01380

13. (R)-Methylmalonyl-CoA CoA-carbonylmutase (rxn00602_c0), EC 5.4.99.2
   L-methylmalonyl-CoA ⇌ Succinyl-CoA  (cytosol)
   Genes: icmF and scpA

14. 3-Methylcrotonoyl-CoA:carbon-dioxide ligase (ADP-forming) (rxn02889_c0), EC 6.4.1.4
   ATP + H2CO3 + Dimethylacryloyl-CoA ⇌ ADP + Phosphate + H+ + 3-Methylglutaconyl-CoA  (cytosol)
   Genes: (TFU_RS07575 and TFU_RS04720) or TFU_RS04725

15. (S)-2-methylbutanoyl-CoA:enzyme N6-(dihydrolipoyl)lysine S-(2-methylbutanoyl)transferase (rxn06335_c0), EC 2.3.1.168
   Dihydrolipoamide + 2-Methylbutyryl-CoA ⇌ CoA + S-(2-Methylbutanoyl)-dihydrolipoamide-E  (cytosol)
   Genes: TFU_RS00900 and sucB

16. (S)-3-Hydroxy-3-methylglutaryl-CoA hydro-lyase (trans-3-methylglutaconyl-CoA-forming) (rxn01504_c0), EC 4.2.1.18
   HMG-CoA → H2O + 3-Methylglutaconyl-CoA  (cytosol)

Genes: TFU_RS11920, TFU_RS09385, TFU_RS00900, sucB, TFU_RS03075, TFU_RS06275, TFU_RS02945, TFU_RS06380, TFU_RS07645, TFU_RS02500, TFU_RS00325, mce, TFU_RS04715, TFU_RS01380, icmF, scpA, TFU_RS07575, TFU_RS04720, TFU_RS04725, TFU_RS02175, TFU_RS01260, TFU_RS09380, TFU_RS07525, TFU_RS06370, TFU_RS11895